One subsystem of AGORA2 Escherichia coli EC4100B, a genome-scale metabolic model of Escherichia coli EC4100B, version 2.01: 21 reactions and 23 genes.

reaction | equation | compartment | EC | gene rule | PMID
Lysine biosynthesis AAA pathway 2/AcetylCoA to Lysine | N2-Acetyl-L-aminoadipyl-delta-phosphate + NADPH → N2-Acetyl-L-aminoadipate semialdehyde + NADP+ + phosphate | cytosol | - | ECOL_RS08540 or WP_000799956.1 or WP_001289165.1 | -
N2-(D-1-carboxylethyl)-L-lysine:NADP+ oxidoreductase (L-lysine-forming) | H2O + Lysopine + NADP+ ⇌ H+ + L-lysine + NADPH + Pyruvate | cytosol | - | ECOL_RS18955 or WP_001295331.1 | -
Lysine 2,3-aminomutase (EC 5.4.3.2) | L-lysine ⇌ (3S)-3,6-Diaminohexanoate | cytosol | 5.4.3.2 | ECOL_RS12545 | -
lysine decarboxylase | H+ + L-lysine → 1,5-Diaminopentane + CO2 | cytosol | 4.1.1.18 | (WP_001295380.1 or WP_000978647.1) or ECOL_RS12465 or ECOL_RS14530 | -
Cadaverine aminotranferase | 1,5-Diaminopentane + 2-Oxoglutarate → L-glutamate + H2O + H+ + Piperideine | cytosol | - | - | -
5-aminopentanoate:2-oxoglutarate aminotransferase | 5-Aminopentanoate + 2-Oxoglutarate ⇌ L-glutamate + 5-Oxopentanoate | cytosol | 2.6.1.48 | - | -
succinyldiaminopimelate transaminase | 2-Oxoglutarate + N-Succinyl-LL-2,6-diaminoheptanedioate ⇌ L-glutamate + N-Succinyl-2-L-amino-6-oxoheptanedioate | cytosol | 2.6.1.17 | 945434.3.3123_8.peg | -
glutarate-semialdehyde:NAD+ oxidoreductase | H2O + NAD+ + 5-Oxopentanoate ⇌ Glutarate + 2 H+ + NADH | cytosol | 1.2.1.20 | - | -
glutaryl-CoA synthetase | ATP + CoA + Glutarate → ADP + glutaryl-CoA(5-) + phosphate | cytosol | 6.2.1.6 | - | -
Piperideine dehydrogenase | 2 H2O + NAD+ + Piperideine → 5-Aminopentanoate + H+ + NADH | cytosol | 1.5.1 | - | -
Lysine racemase | L-lysine ⇌ D-lysine | cytosol | - | ECOL_RS03825 or ECOL_RS0124525 | -
D-2,6-Diaminohexanoic acid 5,6-aminomutase | D-lysine ⇌ 2,5-Diaminohexanoate | cytosol | - | WP_000045290.1 | -
4-hydroxy-tetrahydrodipicolinate synthase | L-Aspartate 4-semialdehyde + Pyruvate ⇌ 4-hydroxy-tetrahydrodipicolinate + H2O + H+ | cytosol | - | 945434.3.2901.peg | -
4-hydroxy-tetrahydrodipicolinate reductase | 4-hydroxy-tetrahydrodipicolinate + H+ + NADH ⇌ H2O + NAD+ + 2,3,4,5-Tetrahydrodipicolinate | cytosol | - | 945434.3.2040.peg | -
tetrahydrodipicolinate succinylase | H2O + Succinyl-CoA + 2,3,4,5-Tetrahydrodipicolinate → CoA + N-Succinyl-2-L-amino-6-oxoheptanedioate | cytosol | 2.3.1.117 | 945434.3.1895.peg | -
N-acetyl-L,L-diaminopimelate deacetylase | H2O + N6-Acetyl-LL-2,6-diaminoheptanedioate ⇌ LL-2,6-Diaminoheptanedioate + Acetate | cytosol | 3.5.1.47 | 945434.3.4319_17.peg | -
diaminopimelate epimerase | LL-2,6-Diaminoheptanedioate ⇌ meso-2,6-Diaminoheptanedioate | cytosol | 5.1.1.7 | ECOL_RS03660 or WP_001160654.1 | -
diaminopimelate decarboxylase | meso-2,6-Diaminoheptanedioate + H+ → CO2 + L-lysine | cytosol | 4.1.1.20 | 945434.3.2598_21.peg | -
HMR 6975 | S-Adenosyl-L-methionine + Peptidyl-L-lysine → Protein N6-Methyl-L-Lysine + S-Adenosyl-L-homocysteine | cytosol | 2.1.1.43 | ECOL_RS10920 | -
S-Adenosyl-L-Methionine:Cytochrome-C-L-Lysine N6-Methyltransferase | Protein N6-Methyl-L-Lysine + S-Adenosyl-L-methionine → Protein N6,N6-dimethyl-L-lysine + S-Adenosyl-L-homocysteine | cytosol | 2.1.1.43 | ECOL_RS10920 | -
succinyl-diaminopimelate desuccinylase | H2O + N-Succinyl-LL-2,6-diaminoheptanedioate → LL-2,6-Diaminoheptanedioate + Succinate | cytosol | 3.5.1.18 | 945434.3.2892.peg | -

Genes: 945434.3.2040.peg, 945434.3.2901.peg, ECOL_RS08540, WP_000799956.1, WP_001289165.1, ECOL_RS18955, WP_001295331.1, WP_000045290.1, 945434.3.4319_17.peg, 945434.3.2598_21.peg, ECOL_RS03660, WP_001160654.1, ECOL_RS10920, ECOL_RS12545, WP_001295380.1, WP_000978647.1, ECOL_RS12465, ECOL_RS14530, ECOL_RS03825, ECOL_RS0124525, 945434.3.2892.peg, 945434.3.3123_8.peg, 945434.3.1895.peg

Subsystem: Lysine metabolism